Pathway: Biosynthesis of secondary metabolites - Alteromonas sp. RW2A1 (part 3 of 3)
KEGG pathway altr01110
Organism: Alteromonas sp. RW2A1 (Prokaryotes > Bacteria > other Gammaproteobacteria > Alteromonas)
Projected from a reference pathway through KEGG orthologs, so not all of it need apply to this organism.

Further reactions
Phosphatidylcholine <=> (9Z,12Z,15Z)-Octadecatrienoic acid. Phosphatidylcholine + H2O <=> 1-Acyl-sn-glycero-3-phosphocholine + (9Z,12Z,15Z)-Octadecatrienoic acid (R07859, EC 3.1.1.4). Catalysed by phospholipase A1/A2: BM528_12590; TAG lipase / steryl ester hydrolase / phospholipase A2 / LPA acyltransferase: BM528_11990.
Phosphatidylcholine <=> (9Z,12Z,15Z)-Octadecatrienoic acid. Phosphatidylcholine + H2O <=> 2-Acyl-sn-glycero-3-phosphocholine + (9Z,12Z,15Z)-Octadecatrienoic acid (R07860, EC 3.1.1.32). Catalysed by phospholipase A1/A2: BM528_12590.
ADP <=> ATP. ATP + NDP <=> ADP + Nucleoside triphosphate (R00331, EC 2.7.4.6). Catalysed by nucleoside-diphosphate kinase: BM528_12685.
L-Glutamate 5-semialdehyde <=> L-Glutamyl 5-phosphate. L-Glutamate 5-semialdehyde + Orthophosphate + NADP+ <=> L-Glutamyl 5-phosphate + NADPH + H+ (R03313, EC 1.2.1.41). Catalysed by glutamate-5-semialdehyde dehydrogenase: BM528_06020.
N-Acetyl-L-glutamate 5-semialdehyde <=> N-Acetyl-L-glutamate 5-phosphate. N-Acetyl-L-glutamate 5-semialdehyde + Orthophosphate + NADP+ <=> N-Acetyl-L-glutamate 5-phosphate + NADPH + H+ (R03443, EC 1.2.1.38). Catalysed by N-acetyl-gamma-glutamyl-phosphate reductase: BM528_02280.
sn-Glycerol 3-phosphate <=> Glycerone phosphate. sn-Glycerol 3-phosphate + NAD+ <=> Glycerone phosphate + NADH + H+ (R00842, EC 1.1.1.94). Catalysed by glycerol-3-phosphate dehydrogenase (NAD(P)+): BM528_02315.
sn-Glycerol 3-phosphate <=> Glycerone phosphate. sn-Glycerol 3-phosphate + NADP+ <=> Glycerone phosphate + NADPH + H+ (R00844, EC 1.1.1.94). Catalysed by glycerol-3-phosphate dehydrogenase (NAD(P)+): BM528_02315.
sn-Glycerol 3-phosphate <=> Glycerone phosphate. sn-Glycerol 3-phosphate + FAD <=> Glycerone phosphate + FADH2 (R00848, EC 1.1.5.3). Catalysed by glycerol-3-phosphate dehydrogenase: BM528_01150.
sn-Glycerol 3-phosphate <=> 1-Acyl-sn-glycerol 3-phosphate. sn-Glycerol 3-phosphate + Acyl-CoA <=> 1-Acyl-sn-glycerol 3-phosphate + CoA (R00851, EC 2.3.1.15). Catalysed by glycerol-3-phosphate O-acyltransferase: BM528_17690.
sn-Glycerol 3-phosphate <=> 1-Acyl-sn-glycerol 3-phosphate. Acyl phosphate + sn-Glycerol 3-phosphate <=> 1-Acyl-sn-glycerol 3-phosphate + Orthophosphate (R12241, EC 2.3.1.275). Catalysed by acyl phosphate:glycerol-3-phosphate acyltransferase: BM528_03295.
D-Ribulose 5-phosphate <=> D-Xylulose 5-phosphate (R01529, EC 5.1.3.1). Catalysed by ribulose-phosphate 3-epimerase: BM528_02075.
2-Polyprenyl-6-methoxyphenol <=> 2-Polyprenyl-6-methoxy-1,4-benzoquinone. 2-Polyprenyl-6-methoxyphenol + Oxygen <=> 2-Polyprenyl-6-methoxy-1,4-benzoquinone + H2O (R08773, EC 1.14.13.-). Catalysed by 2-octaprenyl-6-methoxyphenol hydroxylase: BM528_13720.
2-Polyprenyl-6-methoxy-1,4-benzoquinone <=> 2-Polyprenyl-3-methyl-6-methoxy-1,4-benzoquinone. 2-Polyprenyl-6-methoxy-1,4-benzoquinone + S-Adenosyl-L-methionine <=> 2-Polyprenyl-3-methyl-6-methoxy-1,4-benzoquinone + S-Adenosyl-L-homocysteine (R08774). Catalysed by demethylmenaquinone methyltransferase / 2-methoxy-6-polyprenyl-1,4-benzoquinol methylase: BM528_16120.
2-Polyprenyl-3-methyl-6-methoxy-1,4-benzoquinone <=> 2-Polyprenyl-3-methyl-5-hydroxy-6-methoxy-1,4-benzoquinone. 2-Polyprenyl-3-methyl-6-methoxy-1,4-benzoquinone + Reduced acceptor + Oxygen <=> 2-Polyprenyl-3-methyl-5-hydroxy-6-methoxy-1,4-benzoquinone + Acceptor + H2O (R08775, EC 1.14.13.-). Catalysed by 3-demethoxyubiquinol 3-hydroxylase: ubiF; 3-demethoxyubiquinol 3-hydroxylase: BM528_10575.
D-Fructose 6-phosphate <=> D-Fructose 1,6-bisphosphate. ATP + D-Fructose 6-phosphate <=> ADP + D-Fructose 1,6-bisphosphate (R00756, EC 2.7.1.11). Catalysed by 6-phosphofructokinase 1: BM528_10085.
D-Fructose 1,6-bisphosphate <=> Glycerone phosphate + D-Glyceraldehyde 3-phosphate (R01068, EC 4.1.2.13). Catalysed by fructose-bisphosphate aldolase, class I: BM528_03920.
D-Glyceraldehyde 3-phosphate <=> Glycerone phosphate (R01015, EC 5.3.1.1). Catalysed by triosephosphate isomerase (TIM): BM528_06050.
D-Glyceraldehyde 3-phosphate <=> 3-Phospho-D-glyceroyl phosphate. D-Glyceraldehyde 3-phosphate + Orthophosphate + NAD+ <=> 3-Phospho-D-glyceroyl phosphate + NADH + H+ (R01061, EC 1.2.1.12). Catalysed by glyceraldehyde 3-phosphate dehydrogenase (phosphorylating): BM528_11075, BM528_11110.
D-Glyceraldehyde 3-phosphate + D-Fructose 6-phosphate <=> D-Erythrose 4-phosphate + D-Xylulose 5-phosphate. D-Fructose 6-phosphate + D-Glyceraldehyde 3-phosphate <=> D-Erythrose 4-phosphate + D-Xylulose 5-phosphate (R01067, EC 2.2.1.1). Catalysed by transketolase: BM528_03905, BM528_09875, BM528_09880.
D-Glyceraldehyde 3-phosphate + Sedoheptulose 7-phosphate <=> D-Xylulose 5-phosphate + D-Ribose 5-phosphate. Sedoheptulose 7-phosphate + D-Glyceraldehyde 3-phosphate <=> D-Ribose 5-phosphate + D-Xylulose 5-phosphate (R01641, EC 2.2.1.1). Catalysed by transketolase: BM528_03905, BM528_09875, BM528_09880.
D-Ribose 5-phosphate <=> 5-Phospho-alpha-D-ribose 1-diphosphate. ATP + D-Ribose 5-phosphate <=> AMP + 5-Phospho-alpha-D-ribose 1-diphosphate (R01049, EC 2.7.6.1). Catalysed by ribose-phosphate pyrophosphokinase: BM528_07045.
D-Ribose 5-phosphate <=> D-Ribulose 5-phosphate (R01056, EC 5.3.1.6). Catalysed by ribose 5-phosphate isomerase A: BM528_13760.
D-Glyceraldehyde 3-phosphate + Sedoheptulose 7-phosphate <=> D-Erythrose 4-phosphate + D-Fructose 6-phosphate. Sedoheptulose 7-phosphate + D-Glyceraldehyde 3-phosphate <=> D-Erythrose 4-phosphate + D-Fructose 6-phosphate (R08575, EC 2.2.1.2). Catalysed by transaldolase: BM528_14165.
D-Fructose 6-phosphate <=> D-Fructose 1,6-bisphosphate. D-Fructose 1,6-bisphosphate + H2O <=> D-Fructose 6-phosphate + Orthophosphate (R00762, EC 3.1.3.11). Catalysed by fructose-1,6-bisphosphatase I: BM528_01005.
2-Oxoadipate <=> Glutaryl-CoA. 2-Oxoadipate + CoA + NAD+ <=> Glutaryl-CoA + CO2 + NADH + H+ (R01933, EC 1.2.1.-). Catalysed by dihydrolipoyl dehydrogenase: BM528_13820; 2-oxoglutarate dehydrogenase E2 component (dihydrolipoamide succinyltransferase): BM528_10275.
Indole <=> L-Tryptophan. L-Serine + Indole <=> L-Tryptophan + H2O (R00674, EC 4.2.1.20). Catalysed by tryptophan synthase alpha chain: BM528_07665; tryptophan synthase beta chain: BM528_07660.
L-Arginine <=> Agmatine. L-Arginine <=> Agmatine + CO2 (R00566, EC 4.1.1.19). Catalysed by arginine decarboxylase: BM528_17140.
Agmatine <=> N1-[(S)-3-amino-3-carboxypropyl]agmatine. N1-[(S)-3-amino-3-carboxypropyl]agmatine + NADP+ + H2O <=> Agmatine + L-Aspartate 4-semialdehyde + NADPH + H+ (R13291, EC 1.5.1.55). Catalysed by carboxyaminopropylagmatine dehydrogenase: BM528_14270.
N1-[(S)-3-amino-3-carboxypropyl]agmatine <=> N1-(3-Aminopropyl)agmatine. N1-[(S)-3-amino-3-carboxypropyl]agmatine <=> N1-(3-Aminopropyl)agmatine + CO2 (R13284, EC 4.1.1.127). Catalysed by carboxyaminopropylagmatine decarboxylase: BM528_14275.
Prephenate <=> 3-(4-Hydroxyphenyl)pyruvate. Prephenate + NAD+ <=> 3-(4-Hydroxyphenyl)pyruvate + CO2 + NADH + H+ (R01728, EC 1.3.1.12). Catalysed by chorismate mutase / prephenate dehydrogenase: tyrA.
Isocitrate <=> 2-Oxoglutarate. Isocitrate + NAD+ <=> 2-Oxoglutarate + CO2 + NADH + H+ (R00709, EC 1.1.1.41). Catalysed by isocitrate dehydrogenase (NAD+): BM528_04275.
Isocitrate <=> Oxalosuccinate. Isocitrate + NADP+ <=> Oxalosuccinate + NADPH + H+ (R01899, EC 1.1.1.42). Catalysed by isocitrate dehydrogenase: BM528_06235.
Oxalosuccinate <=> 2-Oxoglutarate. Oxalosuccinate <=> 2-Oxoglutarate + CO2 (R00268, EC 1.1.1.42). Catalysed by isocitrate dehydrogenase: BM528_06235.
(S)-Malate <=> Fumarate. (S)-Malate <=> Fumarate + H2O (R01082, EC 4.2.1.2). Catalysed by fumarate hydratase, class I: BM528_04600; fumarate hydratase, class II: aspA (BM528_14565).
D-Glucose 1-phosphate <=> alpha-D-Glucose 6-phosphate (R00959, EC 5.4.2.2). Catalysed by phosphoglucomutase: BM528_06945.
alpha-D-Glucose 6-phosphate <=> beta-D-Glucose 6-phosphate (R02739, EC 5.1.3.15, 5.3.1.9). Catalysed by glucose-6-phosphate 1-epimerase: BM528_11115; glucose-6-phosphate isomerase: BM528_14170.
beta-D-Glucose 6-phosphate <=> D-Glucono-1,5-lactone 6-phosphate. beta-D-Glucose 6-phosphate + NADP+ <=> D-Glucono-1,5-lactone 6-phosphate + NADPH + H+ (R02736, EC 1.1.1.363, 1.1.1.49). Catalysed by glucose-6-phosphate 1-dehydrogenase: BM528_11140.
D-Glucono-1,5-lactone 6-phosphate <=> 6-Phospho-D-gluconate. D-Glucono-1,5-lactone 6-phosphate + H2O <=> 6-Phospho-D-gluconate (R02035, EC 3.1.1.31). Catalysed by 6-phosphogluconolactonase: BM528_11135.
6-Phospho-D-gluconate <=> D-Ribulose 5-phosphate. 6-Phospho-D-gluconate + NADP+ <=> D-Ribulose 5-phosphate + CO2 + NADPH + H+ (R01528, EC 1.1.1.44). Catalysed by 6-phosphogluconate dehydrogenase: BM528_11090.
6-Phospho-D-gluconate <=> D-Ribulose 5-phosphate. 6-Phospho-D-gluconate + NAD+ <=> D-Ribulose 5-phosphate + CO2 + NADH + H+ (R10221, EC 1.1.1.343). Catalysed by 6-phosphogluconate dehydrogenase: BM528_11090.
beta-D-Glucose 6-phosphate <=> D-Glucono-1,5-lactone 6-phosphate. beta-D-Glucose 6-phosphate + NAD+ <=> D-Glucono-1,5-lactone 6-phosphate + NADH + H+ (R10907, EC 1.1.1.363). Catalysed by glucose-6-phosphate 1-dehydrogenase: BM528_11140.
alpha-D-Glucose 6-phosphate <=> beta-D-Fructose 6-phosphate (R02740, EC 5.3.1.9). Catalysed by glucose-6-phosphate isomerase: BM528_14170.
alpha-D-Glucose 6-phosphate <=> D-Fructose 6-phosphate (R13199, EC 5.3.1.9). Catalysed by glucose-6-phosphate isomerase: BM528_14170.
D-Glucose 1-phosphate <=> D-Glucose 6-phosphate (R08639, EC 5.4.2.2). Catalysed by phosphoglucomutase: BM528_06945.
D-Glucose 6-phosphate <=> D-Glucose. ATP + D-Glucose <=> ADP + D-Glucose 6-phosphate (R00299, EC 2.7.1.2). Catalysed by glucokinase: BM528_11125.
D-Glucose 6-phosphate <=> D-Fructose 6-phosphate (R00771, EC 5.3.1.9). Catalysed by glucose-6-phosphate isomerase: BM528_14170.
1D-myo-Inositol 3-phosphate <=> myo-Inositol. 1D-myo-Inositol 3-phosphate + H2O <=> myo-Inositol + Orthophosphate (R01187, EC 3.1.3.25). Catalysed by myo-inositol-1(or 4)-monophosphatase: BM528_12770.
Starch <=> D-Glucose 1-phosphate. Starch + Orthophosphate <=> Amylose + D-Glucose 1-phosphate (R02111, EC 2.4.1.1). Catalysed by glycogen phosphorylase: BM528_06940; 4-alpha-glucanotransferase: BM528_11105; pullulanase: BM528_10255.
alpha,alpha-Trehalose <=> D-Glucose. alpha,alpha-Trehalose + H2O <=> 2 D-Glucose (R00010, EC 3.2.1.28). Catalysed by alpha,alpha-trehalase: BM528_01725.
L-Homoserine <=> O-Succinyl-L-homoserine. Succinyl-CoA + L-Homoserine <=> CoA + O-Succinyl-L-homoserine (R01777, EC 2.3.1.46). Catalysed by homoserine O-acetyltransferase/O-succinyltransferase: BM528_07500; homoserine O-succinyltransferase/O-acetyltransferase: BM528_09635.
Succinate <=> Succinyl-CoA. ATP + Succinate + CoA <=> ADP + Orthophosphate + Succinyl-CoA (R00405, EC 6.2.1.5). Catalysed by succinyl-CoA synthetase alpha subunit: BM528_10265; succinyl-CoA synthetase beta subunit: BM528_10270.
Succinate <=> Fumarate. Quinone + Succinate <=> Hydroquinone + Fumarate (R02164, EC 1.3.5.1). Catalysed by succinate dehydrogenase flavoprotein subunit: BM528_10290; succinate dehydrogenase iron-sulfur subunit: BM528_10285; succinate dehydrogenase cytochrome b subunit: BM528_10300; succinate dehydrogenase membrane anchor subunit: BM528_10295.
L-Threonine <=> 2-Oxobutanoate. L-Threonine <=> 2-Oxobutanoate + Ammonia (R00996, EC 4.3.1.19). Catalysed by threonine dehydratase: BM528_15355, BM528_17695.
Penicillin <=> 6-Aminopenicillanate. Penicillin + H2O <=> Carboxylate + 6-Aminopenicillanate (R02170, EC 3.5.1.11). Catalysed by penicillin G amidase: BM528_06605.
Fe-coproporphyrin III <=> Coproporphyrin III. Fe-coproporphyrin III + 2 H+ <=> Coproporphyrin III + Fe2+ (R11329, EC 4.99.1.9). Catalysed by protoporphyrin/coproporphyrin ferrochelatase: BM528_16730.
Aminofructose 6-phosphate <=> Iminoerythrose 4-phosphate. Aminofructose 6-phosphate + D-Ribose 5-phosphate <=> Iminoerythrose 4-phosphate + Sedoheptulose 7-phosphate (R06590, EC 2.2.1.1). Catalysed by transketolase: BM528_03905, BM528_09875, BM528_09880.
AMP <=> ADP. ATP + AMP <=> 2 ADP (R00127, EC 2.7.4.3). Catalysed by adenylate kinase: BM528_07225.
IMP <=> 1-(5'-Phosphoribosyl)-5-formamido-4-imidazolecarboxamide. IMP + H2O <=> 1-(5'-Phosphoribosyl)-5-formamido-4-imidazolecarboxamide (R01127, EC 3.5.4.10). Catalysed by phosphoribosylaminoimidazolecarboxamide formyltransferase / IMP cyclohydrolase: BM528_17280.
IMP <=> Xanthosine 5'-phosphate. IMP + NAD+ + H2O <=> Xanthosine 5'-phosphate + NADH + H+ (R01130, EC 1.1.1.205). Catalysed by IMP dehydrogenase: BM528_12615.
Xanthosine <=> Xanthine. Xanthosine + Orthophosphate <=> Xanthine + alpha-D-Ribose 1-phosphate (R02297, EC 2.4.2.1). Catalysed by purine/pyrimidine-nucleoside phosphorylase: BM528_09615.
L-Asparagine <=> L-Aspartate. L-Asparagine + H2O <=> L-Aspartate + Ammonia (R00485, EC 3.5.1.1). Catalysed by L-asparaginase: BM528_06155.
Sulfate <=> Adenylyl sulfate. ATP + Sulfate <=> Diphosphate + Adenylyl sulfate (R00529, EC 2.7.7.4). Catalysed by sulfate adenylyltransferase subunit 1: BM528_08490; sulfate adenylyltransferase subunit 2: BM528_08475.
L-Asparagine <=> L-Aspartate. ATP + L-Aspartate + L-Glutamine + H2O <=> AMP + Diphosphate + L-Asparagine + L-Glutamate (R00578, EC 6.3.5.4). Catalysed by asparagine synthase (glutamine-hydrolysing): asnB (BM528_08515), BM528_13005.
Ethanol <=> Acetaldehyde. Ethanol + NADP+ <=> Acetaldehyde + NADPH + H+ (R00746, EC 1.1.1.2). Catalysed by alcohol/geraniol dehydrogenase (NADP+): BM528_07065; alcohol dehydrogenase (NADP+): BM528_07055.
Ethanol <=> Acetaldehyde. Ethanol + NAD+ <=> Acetaldehyde + NADH + H+ (R00754, EC 1.1.1.1). Catalysed by S-(hydroxymethyl)glutathione dehydrogenase / alcohol dehydrogenase: BM528_14200.
5-Phosphoribosylamine <=> 5-Phospho-alpha-D-ribose 1-diphosphate. 5-Phosphoribosylamine + Diphosphate + L-Glutamate <=> L-Glutamine + 5-Phospho-alpha-D-ribose 1-diphosphate + H2O (R01072, EC 2.4.2.14). Catalysed by amidophosphoribosyltransferase: BM528_11585.
L-Leucine <=> 4-Methyl-2-oxopentanoate. L-Leucine + H2O + NAD+ <=> 4-Methyl-2-oxopentanoate + Ammonia + NADH + H+ (R01088, EC 1.4.1.9). Catalysed by leucine dehydrogenase: BM528_09460.
L-Leucine <=> 4-Methyl-2-oxopentanoate. L-Leucine + 2-Oxoglutarate <=> 4-Methyl-2-oxopentanoate + L-Glutamate (R01090, EC 2.6.1.42). Catalysed by branched-chain amino acid aminotransferase: BM528_03865.
Butanoyl-CoA <=> Crotonoyl-CoA. Butanoyl-CoA + NAD+ <=> Crotonoyl-CoA + NADH + H+ (R01171, EC 1.3.1.44). Catalysed by enoyl-[acyl-carrier protein] reductase / trans-2-enoyl-CoA reductase (NAD+): BM528_15465.
Butanoyl-CoA <=> Crotonoyl-CoA. Butanoyl-CoA + FAD <=> FADH2 + Crotonoyl-CoA (R01175, EC 1.3.8.7). Catalysed by acyl-CoA dehydrogenase: BM528_00655, BM528_03525, BM528_10800.
alpha-D-Glucose <=> beta-D-Glucose (R01602, EC 5.1.3.3). Catalysed by aldose 1-epimerase: BM528_01080.
beta-D-Glucose <=> beta-D-Glucose 6-phosphate. ATP + beta-D-Glucose <=> ADP + beta-D-Glucose 6-phosphate (R01600, EC 2.7.1.2). Catalysed by glucokinase: BM528_11125.
Apo-[acyl-carrier protein] <=> Acyl-carrier protein. CoA + Apo-[acyl-carrier protein] <=> Adenosine 3',5'-bisphosphate + Acyl-carrier protein (R01625, EC 2.7.8.7). Catalysed by holo-[acyl-carrier protein] synthase: BM528_03470.
alpha-D-Glucose <=> alpha-D-Glucose 6-phosphate. ATP + alpha-D-Glucose <=> ADP + alpha-D-Glucose 6-phosphate (R01786, EC 2.7.1.2). Catalysed by glucokinase: BM528_11125.
(S)-3-Hydroxybutanoyl-CoA <=> Acetoacetyl-CoA. (S)-3-Hydroxybutanoyl-CoA + NAD+ <=> Acetoacetyl-CoA + NADH + H+ (R01975, EC 1.1.1.35). Catalysed by 3-hydroxyacyl-CoA dehydrogenase / enoyl-CoA hydratase / 3-hydroxybutyryl-CoA epimerase: BM528_08410; 3-hydroxyacyl-CoA dehydrogenase / enoyl-CoA hydratase / 3-hydroxybutyryl-CoA epimerase / enoyl-CoA isomerase: BM528_02755.
N-Acetylornithine <=> N-Acetyl-L-glutamate 5-semialdehyde. N-Acetylornithine + 2-Oxoglutarate <=> N-Acetyl-L-glutamate 5-semialdehyde + L-Glutamate (R02283, EC 2.6.1.11). Catalysed by acetylornithine/N-succinyldiaminopimelate aminotransferase: BM528_02055.
Prunasin <=> Mandelonitrile. Prunasin + H2O <=> Mandelonitrile + D-Glucose (R02558, EC 3.2.1.21). Catalysed by beta-glucosidase: BM528_16935; beta-glucosidase: BM528_16945.
Long-chain acyl-CoA <=> Long-chain alcohol. Long-chain acyl-CoA + 2 NADPH + 2 H+ <=> Long-chain alcohol + 2 NADP+ + CoA (R10104, EC 1.2.1.84). Catalysed by alcohol-forming fatty acyl-CoA reductase: BM528_03495, BM528_16205.
Long-chain alcohol <=> Wax ester. Long-chain acyl-CoA + Long-chain alcohol <=> CoA + Wax ester (R13459, EC 2.3.1.75). Catalysed by wax synthase / diacylglycerol O-acyltransferase: BM528_11975.
Prunasin <=> Amygdalin. Prunasin + D-Glucose <=> Amygdalin + H2O (R02985, EC 3.2.1.21). Catalysed by beta-glucosidase: BM528_16935; beta-glucosidase: BM528_16945.
(S)-3-Hydroxybutanoyl-CoA <=> Crotonoyl-CoA. (S)-3-Hydroxybutanoyl-CoA <=> Crotonoyl-CoA + H2O (R03026, EC 4.2.1.17). Catalysed by 3-hydroxyacyl-CoA dehydrogenase / enoyl-CoA hydratase / 3-hydroxybutyryl-CoA epimerase: BM528_08410; 3-hydroxyacyl-CoA dehydrogenase / enoyl-CoA hydratase / 3-hydroxybutyryl-CoA epimerase / enoyl-CoA isomerase: BM528_02755.
(S)-2-Methylbutanoyl-CoA <=> 2-Methylbut-2-enoyl-CoA. (S)-2-Methylbutanoyl-CoA + Acceptor <=> 2-Methylbut-2-enoyl-CoA + Reduced acceptor (R03172, EC 1.3.8.7). Catalysed by acyl-CoA dehydrogenase: BM528_00655, BM528_03525, BM528_10800.
Links (S)-2-Methylbutanoyl-CoA and CoA. (S)-2-Methylbutanoyl-CoA + Enzyme N6-(dihydrolipoyl)lysine <=> CoA + [Dihydrolipoyllysine-residue (2-methylpropanoyl)transferase] S-(2-methylbutanoyl)dihydrolipoyllysine (R03174, EC 2.3.1.168). Catalysed by 2-oxoisovalerate dehydrogenase E2 component (dihydrolipoyl transacylase): BM528_04630.
5-Phosphoribosylamine <=> 5'-Phosphoribosylglycinamide. ATP + 5-Phosphoribosylamine + Glycine <=> ADP + Orthophosphate + 5'-Phosphoribosylglycinamide (R04144, EC 6.3.4.13). Catalysed by phosphoribosylamine---glycine ligase: BM528_17290.
5'-Phosphoribosylglycinamide <=> 5'-Phosphoribosyl-N-formylglycinamide. 10-Formyltetrahydrofolate + 5'-Phosphoribosylglycinamide <=> Tetrahydrofolate + 5'-Phosphoribosyl-N-formylglycinamide (R04325, EC 2.1.2.2). Catalysed by phosphoribosylglycinamide formyltransferase 1: BM528_05525.
5'-Phosphoribosyl-N-formylglycinamide <=> 2-(Formamido)-N1-(5'-phosphoribosyl)acetamidine. ATP + 5'-Phosphoribosyl-N-formylglycinamide + L-Glutamine + H2O <=> ADP + Orthophosphate + 2-(Formamido)-N1-(5'-phosphoribosyl)acetamidine + L-Glutamate (R04463, EC 6.3.5.3). Catalysed by phosphoribosylformylglycinamidine synthase: BM528_10045.
2-(Formamido)-N1-(5'-phosphoribosyl)acetamidine <=> Aminoimidazole ribotide. ATP + 2-(Formamido)-N1-(5'-phosphoribosyl)acetamidine <=> ADP + Orthophosphate + Aminoimidazole ribotide (R04208, EC 6.3.3.1). Catalysed by phosphoribosylformylglycinamidine cyclo-ligase: BM528_05520.
Aminoimidazole ribotide <=> 5-Carboxyamino-1-(5-phospho-D-ribosyl)imidazole. ATP + Aminoimidazole ribotide + HCO3- <=> ADP + Orthophosphate + 5-Carboxyamino-1-(5-phospho-D-ribosyl)imidazole (R07404, EC 6.3.4.18). Catalysed by 5-(carboxyamino)imidazole ribonucleotide synthase: BM528_02480.
5-Carboxyamino-1-(5-phospho-D-ribosyl)imidazole <=> 1-(5-Phospho-D-ribosyl)-5-amino-4-imidazolecarboxylate (R07405, EC 5.4.99.18). Catalysed by 5-(carboxyamino)imidazole ribonucleotide mutase: BM528_02475.
1-(5-Phospho-D-ribosyl)-5-amino-4-imidazolecarboxylate <=> 1-(5'-Phosphoribosyl)-5-amino-4-(N-succinocarboxamide)-imidazole. ATP + 1-(5-Phospho-D-ribosyl)-5-amino-4-imidazolecarboxylate + L-Aspartate <=> ADP + Orthophosphate + 1-(5'-Phosphoribosyl)-5-amino-4-(N-succinocarboxamide)-imidazole (R04591, EC 6.3.2.6). Catalysed by phosphoribosylaminoimidazole-succinocarboxamide synthase: BM528_05455.
1-(5'-Phosphoribosyl)-5-amino-4-(N-succinocarboxamide)-imidazole <=> 1-(5'-Phosphoribosyl)-5-amino-4-imidazolecarboxamide. 1-(5'-Phosphoribosyl)-5-amino-4-(N-succinocarboxamide)-imidazole <=> Fumarate + 1-(5'-Phosphoribosyl)-5-amino-4-imidazolecarboxamide (R04559, EC 4.3.2.2). Catalysed by adenylosuccinate lyase: BM528_06255.
1-(5'-Phosphoribosyl)-5-amino-4-imidazolecarboxamide <=> 1-(5'-Phosphoribosyl)-5-formamido-4-imidazolecarboxamide. 10-Formyltetrahydrofolate + 1-(5'-Phosphoribosyl)-5-amino-4-imidazolecarboxamide <=> Tetrahydrofolate + 1-(5'-Phosphoribosyl)-5-formamido-4-imidazolecarboxamide (R04560, EC 2.1.2.3). Catalysed by phosphoribosylaminoimidazolecarboxamide formyltransferase / IMP cyclohydrolase: BM528_17280.
(2S,3S)-3-Hydroxy-2-methylbutanoyl-CoA <=> 2-Methylacetoacetyl-CoA. (2S,3S)-3-Hydroxy-2-methylbutanoyl-CoA + NAD+ <=> 2-Methylacetoacetyl-CoA + NADH + H+ (R04203, EC 1.1.1.35). Catalysed by 3-hydroxyacyl-CoA dehydrogenase / enoyl-CoA hydratase / 3-hydroxybutyryl-CoA epimerase: BM528_08410; 3-hydroxyacyl-CoA dehydrogenase / enoyl-CoA hydratase / 3-hydroxybutyryl-CoA epimerase / enoyl-CoA isomerase: BM528_02755.
(2S,3S)-3-Hydroxy-2-methylbutanoyl-CoA <=> 2-Methylbut-2-enoyl-CoA. (2S,3S)-3-Hydroxy-2-methylbutanoyl-CoA <=> 2-Methylbut-2-enoyl-CoA + H2O (R04204, EC 4.2.1.17). Catalysed by 3-hydroxyacyl-CoA dehydrogenase / enoyl-CoA hydratase / 3-hydroxybutyryl-CoA epimerase: BM528_08410; 3-hydroxyacyl-CoA dehydrogenase / enoyl-CoA hydratase / 3-hydroxybutyryl-CoA epimerase / enoyl-CoA isomerase: BM528_02755.
2-Octaprenyl-6-methoxy-1,4-benzoquinone <=> 2-Octaprenyl-3-methyl-6-methoxy-1,4-benzoquinone. 2-Octaprenyl-6-methoxy-1,4-benzoquinone + S-Adenosyl-L-methionine <=> 2-Octaprenyl-3-methyl-6-methoxy-1,4-benzoquinone + S-Adenosyl-L-homocysteine (R04990). Catalysed by demethylmenaquinone methyltransferase / 2-methoxy-6-polyprenyl-1,4-benzoquinol methylase: BM528_16120.
2-Octaprenyl-3-methyl-5-hydroxy-6-methoxy-1,4-benzoquinone <=> Ubiquinone-8. 2-Octaprenyl-3-methyl-5-hydroxy-6-methoxy-1,4-benzoquinone + S-Adenosyl-L-methionine <=> Ubiquinone-8 + S-Adenosyl-L-homocysteine (R05614, EC 2.1.1.64). Catalysed by 2-polyprenyl-6-hydroxyphenyl methylase / 3-demethylubiquinone-9 3-methyltransferase: BM528_05405, BM528_16705.
UDP-glucose <=> D-Glucose 1-phosphate. UTP + D-Glucose 1-phosphate <=> Diphosphate + UDP-glucose (R00289, EC 2.7.7.9). Catalysed by UTP--glucose-1-phosphate uridylyltransferase: BM528_04265.
D-Fructose <=> D-Fructose 6-phosphate. ATP + D-Fructose <=> ADP + D-Fructose 6-phosphate (R00760, EC 2.7.1.4). Catalysed by fructokinase: BM528_16670.
(S)-3-Methyl-2-oxopentanoic acid + Enzyme N6-(lipoyl)lysine <=> [Dihydrolipoyllysine-residue (2-methylpropanoyl)transferase] S-(2-methylbutanoyl)dihydrolipoyllysine + CO2 (R04225, EC 1.2.4.4). Catalysed by 2-oxoisovalerate dehydrogenase E1 component subunit alpha: BM528_04620; 2-oxoisovalerate dehydrogenase E1 component subunit beta: BM528_04625.
Enzyme N6-(dihydrolipoyl)lysine + NAD+ <=> Enzyme N6-(lipoyl)lysine + NADH + H+ (R07618, EC 1.8.1.4). Catalysed by dihydrolipoyl dehydrogenase: BM528_13820.

Other genes on the map
BM528_00350: thiosulfate sulfurtransferase [K02439; EC 2.8.1.1]
BM528_05930: phosphate acyltransferase [K03621; EC 2.3.1.274]
BM528_16635: acyltransferase [K12251; EC 3.5.1.53]

Modules complete in this genome
Valine/isoleucine biosynthesis, pyruvate => valine / 2-oxobutanoate => isoleucine (M00019)
Cysteine biosynthesis, serine => cysteine (M00021)
Shikimate pathway, phosphoenolpyruvate + erythrose-4P => chorismate (M00022)
Tryptophan biosynthesis, chorismate => tryptophan (M00023)
Riboflavin biosynthesis, plants and bacteria, GTP => riboflavin/FMN/FAD (M00125)
Histidine biosynthesis, PRPP => histidine (M00026)
Glyoxylate cycle (M00012)
Ubiquinone biosynthesis, prokaryotes, chorismate (+ polyprenyl-PP) => ubiquinol (M00117)
Threonine biosynthesis, aspartate => homoserine => threonine (M00018)
Heme biosynthesis, plants and bacteria, glutamate => heme (M00121)
Leucine biosynthesis, 2-oxoisovalerate => 2-oxoisocaproate (M00432)
Siroheme biosynthesis, glutamyl-tRNA => siroheme (M00846)
